LF82 (PaulineGHG/aucomana): tRNA-uridine 2-thiolation and selenation (bacteria)
Organism: an organism or community that the file does not name
7 reactions and 9 genes.

1. aldose 1-epimerase
   a [TusA sulfur-carrier protein]-S-sulfanyl-L-cysteine + a [TusD]-L-cysteine → a [TusA]-L-cysteine + a [TusD sulfur-carrier protein]-S-sulfanyl-L-cysteine  (cytosol)
   Genes: LF82_3276

2. cysteine desulfurase (tRNA sulfurtransferase), PLP-dependent
   L-cysteine + an [L-cysteine desulfurase]-L-cysteine → L-alanine + an [L-cysteine desulfurase]-S-sulfanyl-L-cysteine  (cytosol)
   Genes: (LF82_2205) or (LF82_1122) or (LF82_0358)

3. RXN0-7081
   a 5-carboxymethylaminomethyl-2-thiouridine34 in tRNA + H2O + FAD + 2 H+ → a 5-(aminomethyl)-2-thiouridine34 in tRNA + glyoxylate + FADH2  (cytosol)
   Genes: LF82_1360

4. tRNA (5-methylaminomethyl-2-thiouridylate)-methyltransferase
   S-adenosyl-L-methionine + a 5-(aminomethyl)-2-thiouridine34 in tRNA → S-adenosyl-L-homocysteine + a 5-[(methylamino)methyl]-2-thiouridine34 in tRNA + H+  (cytosol)
   Genes: (LF82_1360) or (LF82_2022) or (LF82_1359) or (LF82_2252)

5. tRNA 2-selenouridine synthase
   geranyl diphosphate + a 5-[(methylamino)methyl]-2-thiouridine34 in tRNA → a 5-methylaminomethyl-2-(S-geranyl)thiouridine34 in tRNA + diphosphate  (cytosol)
   Genes: LF82_2560

6. tRNA 2-selenouridine synthase
   a 5-methylaminomethyl-2-(S-geranyl)thiouridine34 in tRNA + selenophosphate → (2E)-3,7-dimethylocta-2,6-diene-1-thiol + a 5-methylaminomethyl-2-(Se-phospho)selenouridine34 in tRNA  (cytosol)
   Genes: LF82_2560

7. tRNA 2-selenouridine synthase
   a 5-methylaminomethyl-2-(Se-phospho)selenouridine34 in tRNA + H2O → a 5-methylaminomethyl-2-selenouridine34 in tRNA + phosphate  (cytosol)
   Genes: LF82_2560

Genes: LF82_3276, LF82_2560, LF82_2205, LF82_1122, LF82_0358, LF82_1360, LF82_2022, LF82_1359, LF82_2252